Ascorbate and aldarate metabolism - Bifidobacterium animalis subsp. lactis BLC1
KEGG pathway bbc00053
Organism: Bifidobacterium animalis subsp. lactis BLC1 (Prokaryotes > Bacteria > Actinomycetota > Bifidobacterium)
The steps and any description are KEGG's general ones. This genome's genes are matched to them by orthology.
Class: Metabolism > Carbohydrate metabolism

[UDP-GlcA/GalA biosynthesis, UDP-Glc => UDP-GlcA => UDP-GalA (module M00999, complete in this genome)]
1. UDP-glucose => UDP-glucuronate. UDP-glucose + H2O + 2 NAD+ <=> UDP-glucuronate + 2 NADH + 2 H+ (R00286, EC 1.1.1.22). Catalysed by UDPglucose 6-dehydrogenase: BLC1_1345.
2. UDP-glucuronate <=> UDP-D-galacturonate (R01385, EC 5.1.3.6). Catalysed by UDP-glucuronate 4-epimerase: BLC1_1356.

[Further reactions]
- L-Ribulose 5-phosphate <=> D-Xylulose 5-phosphate (R05850, EC 5.1.3.4). Catalysed by L-ribulose-5-phosphate 4-epimerase: BLC1_0060.

[Modules complete in this genome]
- UDP-GlcA/GalA biosynthesis, UDP-Glc => UDP-GlcA => UDP-GalA (M00999)
